Athaliana_plastid_Thylakoid_Reconstruction_ComplexFix_070224 (samseaver/RNASeq_Enzyme_Abundance): phylloquinol biosynthesis
Organism: Arabidopsis thaliana
3 reactions and 2 genes.
The model file names no subsystems; reactions are grouped by the subsystem or pathway that their identifiers have in BiGG, VMH, KEGG or MetaCyc, so a group may be only a fragment of its pathway.

1. RXN-7568, EC 2.5.1.-
   2 H+ + 1-4-Dihydroxy-2-naphthoate + Phytyl diphosphate → 2-[(2E,7R,11R)-3,7,11,15-tetramethylhexadec-2-en-1-yl]naphthalene-1,4-diol + CO2 + PPi  (d0)
   Genes: ABC4

2. RXN-7569, EC 2.1.1.329
   S-Adenosyl-L-methionine + 2-[(2E,7R,11R)-3,7,11,15-tetramethylhexadec-2-en-1-yl]naphthalene-1,4-diol → Phytonadiol + S-Adenosyl-homocysteine + 3 H+  (d0)
   Genes: MENG

3. rxn44318_d0, EC 2.5.1.130
   1,4-diketo-2-naphthoate + Phytyl diphosphate → CO2 + PPi + Demethylphylloquinone  (d0)
   Genes: ABC4

Genes: ABC4, MENG